Ether lipid metabolism in Helicobacter pylori (strain F32)
Subsystem of Path2Models BMID000000142523, a genome-scale metabolic model of Helicobacter pylori (strain F32). It holds 4 reactions and 2 genes.
The model assigns no subsystems; reactions are grouped by the KEGG pathway of their KEGG reaction, so a group may be only a fragment of its pathway. Arrows are two-way because the pipeline did not curate directions.

- 1-alkyl-sn-glycero-3-phosphocholine + fatty acid anion ⇌ 2-acyl-1-alkyl-sn-glycero-3-phosphocholine + H2O in the intracellular. Plasmanylcholine 2-acylhydrolase (EC 3.1.1.4), encoded by HPF32_0480 or HPF32_0481.
- 1-alkyl-sn-glycero-3-phosphocholine + acyl-CoA ⇌ CoA + 2-acyl-1-alkyl-sn-glycero-3-phosphocholine in the intracellular. Acyl-CoA:1-alkyl-sn-glycero-3-phosphocholine O-acyltransferase (EC 2.3.1.23, 2.3.1.63), encoded by HPF32_0480 or HPF32_0481.
- 1-(alk-1-enyl)-sn-glycero-3-phosphoethanolamine + fatty acid anion ⇌ 1-(alk-1-enyl)-2-acyl-sn-glycero-3-phosphoethanolamine + H2O in the intracellular. Plasmenylethanolamine 2-acylhydrolase (EC 3.1.1.4), encoded by HPF32_0480 or HPF32_0481.
- CoA + 1-(alk-1-enyl)-2-acyl-sn-glycero-3-phosphoethanolamine ⇌ acyl-CoA + 1-(alk-1-enyl)-sn-glycero-3-phosphoethanolamine in the intracellular. Acyl-CoA:1-alkenylglycerophosphoethanolamine O-acyltransferase (EC 2.3.1.121), encoded by HPF32_0480 or HPF32_0481.